61645.240 (emmamglass/ProbioticsAndWomensHealth): Valine, leucine and isoleucine biosynthesis
Organism: Enterobacter asburiae
17 reactions and 19 genes.
The model file names no subsystems; reactions are grouped by the subsystem or pathway that their identifiers have in BiGG, VMH, KEGG or MetaCyc, so a group may be only a fragment of its pathway.
Gene identifiers with a prefix, such as enx:NI40_003440, appear to be sequence matches in KEGG and can belong to other species.

1. (2R,3S)-3-isopropylmalate:NAD+ oxidoreductase, EC 1.1.1.85
   3-Isopropylmalate + NAD <-> 2-isopropyl-3-oxosuccinate + NADH + H+  (cytosol)
   Genes: enx:NI40_003440

2. Valine--Pyruvate Aminotransferase, EC 2.6.1.66
   L-Valine + Pyruvate <-> 3-Methyl-2-oxobutanoate + L-Alanine  (cytosol)
   Genes: eau:DI57_03720 or enx:NI40_000720 or lhk:LHK_02491

3. 2-Isopropylmalate Synthase, EC 2.3.3.13, 4.1.3.12
   H2O + Acetyl-CoA + 3-Methyl-2-oxobutanoate -> 2-Isopropylmalate + CoA + H+  (cytosol)
   Genes: eau:DI57_14995 or enx:NI40_017260 or bpb:bpr_I2255

4. Isopropylmalate Isomerase, EC 4.2.1.33
   2-Isopropylmalate <-> H2O + 2-Isopropylmaleate  (cytosol)
   Genes: enx:NI40_003430 or enx:NI40_003435

5. Isopropylmalate Isomerase, EC 4.2.1.33
   3-Isopropylmalate <-> 2-Isopropylmaleate + H2O  (cytosol)
   Genes: enx:NI40_003430 or enx:NI40_003435

6. (S)-2-acetolactate pyruvate-lyase (carboxylating), EC 2.2.1.6, 4.1.3.18
   2 Pyruvate + H+ -> CO2 + (2S)-2-hydroxy-2-methyl-3-oxobutanoate  (cytosol)
   Genes: rub:GBA63_11955 or eau:DI57_14980 or enx:NI40_000135 or enx:NI40_021520 or enx:NI40_000140 or enx:NI40_005375 or enx:NI40_021525 or eau:DI57_14985

7. (R)-2,3-Dihydroxy-3-methylbutanoate:NADP+ oxidoreductase (isomerizing), EC 1.1.1.86
   NADPH + H+ + (2S)-2-hydroxy-2-methyl-3-oxobutanoate <-> NADP + (2R)-2,3-dihydroxy-3-methylbutanoate  (cytosol)
   Genes: eau:DI57_19245

8. (R)-2,3-Dihydroxy-3-methylbutanoate hydro-lyase, EC 4.2.1.9
   (2R)-2,3-dihydroxy-3-methylbutanoate -> H2O + 3-Methyl-2-oxobutanoate  (cytosol)
   Genes: enx:NI40_021510

9. (S)-2-Acetolactate methylmutase, EC 1.1.1.86, 5.4.99.3
   (2S)-2-hydroxy-2-methyl-3-oxobutanoate <-> 2-Oxo-3-hydroxyisovalerate  (cytosol)
   Genes: eau:DI57_19245

10. (R)-2,3-Dihydroxy-3-methylbutanoate:NADP+ oxidoreductase, EC 1.1.1.86
   NADP + 2,3-Dihydroxy-isovalerate <-> NADPH + H+ + 2-Oxo-3-hydroxyisovalerate  (cytosol)
   Genes: eau:DI57_19245

11. Dihydroxy-Acid Dehydratase, EC 4.2.1.9
   2,3-Dihydroxy-3-methylvalerate -> H2O + 3MOP  (cytosol)
   Genes: enx:NI40_021510

12. (R)-2,3-Dihydroxy-3-methylpentanoate:NADP+ oxidoreductase, EC 1.1.1.86
   NADP + 2,3-Dihydroxy-3-methylvalerate <-> NADPH + H+ + (R)-3-Hydroxy-3-methyl-2-oxopentanoate  (cytosol)
   Genes: eau:DI57_19245

13. (S)-2-Aceto-2-hydroxybutanoate:NADP+ oxidoreductase (isomerizing), EC 1.1.1.86, 5.4.99.3
   2-Aceto-2-hydroxybutanoate <-> (R)-3-Hydroxy-3-methyl-2-oxopentanoate  (cytosol)
   Genes: eau:DI57_19245

14. (R)-2-Methylmalate Hydro-Lyase, EC 4.2.1.35
   D-Citramalate <-> H2O + Citraconate  (cytosol)
   Genes: enx:NI40_003430 or enx:NI40_003435

15. 2-methylmaleate hydratase
   Citraconate + H2O <-> D-erythro-3-Methylmalate  (cytosol)
   Genes: enx:NI40_003430 or enx:NI40_003435

16. (2R,3S)-3-methylmalate:NAD+ oxidoreductase, EC 1.1.1.85
   D-erythro-3-Methylmalate + NAD -> 2-Oxobutyrate + NADH + CO2  (cytosol)
   Genes: enx:NI40_003440

17. Acetolactate Synthase, EC 2.2.1.6
   Pyruvate + H+ + 2-Oxobutyrate <-> CO2 + 2-Aceto-2-hydroxybutanoate  (cytosol)
   Genes: rub:GBA63_11955 or eau:DI57_14980 or enx:NI40_000135 or enx:NI40_021520 or enx:NI40_000140 or enx:NI40_005375 or enx:NI40_021525 or eau:DI57_14985

Genes: enx:NI40_003440, eau:DI57_03720, enx:NI40_000720, lhk:LHK_02491, rub:GBA63_11955, eau:DI57_14980, enx:NI40_000135, enx:NI40_021520, enx:NI40_000140, enx:NI40_005375, enx:NI40_021525, eau:DI57_14985, enx:NI40_021510, eau:DI57_14995, enx:NI40_017260, bpb:bpr_I2255, eau:DI57_19245, enx:NI40_003430, enx:NI40_003435